One subsystem of AGORA2 Klebsiella pneumoniae subsp pneumoniae HS11286, a genome-scale metabolic model of Klebsiella pneumoniae subsp pneumoniae HS11286, version 2.01: 45 reactions and 65 genes.
Reactions are grouped by the subsystem they have in other AGORA2 strains.

1. 1-Pyrroline-4-hydroxy-2-carboxylate aminohydrolase (decyclizing), EC 3.5.4.22
   1-Pyrroline-4-hydroxy-2-carboxylate + H2O + H+ <=> 2,5-Dioxopentanoate + Ammonium  (cytoplasm)
   Genes: KPHS_11060

2. 5-deoxyadenosine nuclosidase
   5-Deoxyadenosine + H2O => 5-deoxyribose + Adenine  (cytoplasm)

3. acetylglutamate kinase, EC 2.7.2.8
   N-acetyl-L-glutamate(2-) + ATP => N-acetyl-L-gamma-glutamyl phosphate(3-) + ADP  (cytoplasm)
   Genes: KPHS_01010 or KPHS_01010 or KPHS_01010 or KPHS_01010

4. N-acetylornithine carbamoyltransferase, EC 2.1.3.9
   N(2)-acetyl-L-ornithine + Carbamoyl phosphate => N-Acetyl-L-citrulline + phosphate  (cytoplasm)
   Genes: KPHS_38690 or KPHS_44230 or KPHS_38690 or KPHS_44230

5. Trans-aconitate methyltransferase, EC 2.1.1.144
   trans-Aconitate + S-Adenosyl-L-methionine => E-3-carboxy-2-pentenedioate 6-methyl ester + S-Adenosyl-L-homocysteine  (cytoplasm)
   Genes: KPHS_25770

6. acetylornithine transaminase, EC 2.6.1.11
   N(2)-acetyl-L-ornithine + 2-Oxoglutarate <=> 2-acetamido-5-oxopentanoate + L-glutamate  (cytoplasm)
   Genes: KPHS_48960

7. glutamate 5-kinase, EC 2.7.2.11
   ATP + L-glutamate => ADP + L-Glutamate 5-phosphate  (cytoplasm)
   Genes: KPHS_10150 or KPHS_33000 or KPHS_33000 or KPHS_42850

8. Glutamate-5-semialdehyde dehydrogenase, reversible, EC 1.2.1.41
   L-Glutamate 5-phosphate + H+ + NADPH <=> L-Glutamate 5-semialdehyde + NADP+ + phosphate  (cytoplasm)
   Genes: KPHS_10140 or KPHS_10140

9. Adenosylmethionine Decarboxylase, EC 4.1.1.50
   S-Adenosyl-L-methionine + H+ => S-Adenosylmethioninamine + CO2  (cytoplasm)
   Genes: KPHS_08470

10. allophanate hydrolase, EC 3.5.1.54
   Allophanate + H2O + 3 H+ => 2 CO2 + 2 Ammonium  (cytoplasm)
   Genes: KPHS_15560 and KPHS_15550

11. amidase, EC 3.5.1.4
   4-Guanidinobutanamide + H2O => 4-Guanidinobutanoate + Ammonium  (cytoplasm)
   Genes: KPHS_09600 or KPHS_14970

12. 4-Guanidinobutanoate amidinohydrolase
   4-Guanidinobutanoate + H2O <=> 4-Aminobutanoate + Urea  (cytoplasm)
   Genes: KPHS_14690 or KPHS_49020 or KPHS_30190

13. L-Arginine:glycine amidinotransferase
   4-Aminobutanoate + L-arginine <=> 4-Guanidinobutanoate + Ornithine  (cytoplasm)
   Genes: KPHS_00950 or KPHS_38680 or KPHS_07180

14. urease, EC 3.5.1.5
   H2O + 2 H+ + Urea => CO2 + 2 Ammonium  (cytoplasm)
   Genes: (KPHS_45980 and KPHS_45970 and KPHS_45960) or (KPHS_45990 and (KPHS_45950 or KPHS_45950) and (KPHS_46000 or KPHS_46000) and (KPHS_46010 or KPHS_46010))

15. amidase, EC 3.5.1.4
   H2O + 2-Phenylacetamide => Ammonium + phenylacetate  (cytoplasm)
   Genes: KPHS_09600 or KPHS_14970

16. amidase, EC 3.5.1.4
   Acetamide + H2O => Acetate + Ammonium  (cytoplasm)
   Genes: KPHS_09600 or KPHS_14970

17. amidase, EC 3.5.1.4
   Acrylamide + H2O => acrylate + Ammonium  (cytoplasm)
   Genes: KPHS_09600 or KPHS_14970

18. arginine decarboxylase, EC 4.1.1.19
   L-arginine + H+ => agmatinium(2+) + CO2  (cytoplasm)
   Genes: KPHS_44420 or KPHS_44420

19. agmatinase, EC 3.5.3.11
   agmatinium(2+) + H2O => Putrescine + Urea  (cytoplasm)
   Genes: KPHS_44410 or KPHS_44410

20. Spermidine:putrescine 4-aminobutyltransferase
   Putrescine + Spermidine <=> trimethylenediaminium + Homospermidine  (cytoplasm)
   Genes: KPHS_00860

21. Putrescine:putrescine 4-aminobutyltransferase (ammonia-forming)
   2 Putrescine <=> Homospermidine + Ammonium  (cytoplasm)
   Genes: KPHS_00860

22. Putrescine Transaminase, EC 2.6.1.29
   2-Oxoglutarate + Putrescine => 4-Aminobutanal + L-glutamate  (cytoplasm)
   Genes: KPHS_46340 or KPHS_46340

23. Arginine racemase
   L-arginine <=> D-arginine  (cytoplasm)
   Genes: KPHS_37920 or KPHS_01860

24. Arginine succinyltransferase, EC 2.3.1.109
   L-arginine + Succinyl-CoA => CoA + H+ + N2-Succinyl-L-arginine  (cytoplasm)
   Genes: KPHS_21190 or KPHS_23960 or KPHS_21190

25. Succinylarginine dihydrolase, EC 2.6.1.69
   2 H2O + 2 H+ + N2-Succinyl-L-arginine => CO2 + 2 Ammonium + N2-Succinyl-L-ornithine  (cytoplasm)
   Genes: KPHS_21210 or KPHS_21210 or KPHS_23980

26. Succinylornithine transaminase, EC 2.6.1.81
   2-Oxoglutarate + N2-Succinyl-L-ornithine => L-glutamate + N2-Succinyl-L-glutamate 5-semialdehyde  (cytoplasm)
   Genes: KPHS_23950 or KPHS_21180

27. Succinylglutamic semialdehyde dehydrogenase, EC 1.2.1.71
   H2O + NAD+ + N2-Succinyl-L-glutamate 5-semialdehyde => 2 H+ + NADH + N2-Succinyl-L-glutamate  (cytoplasm)
   Genes: KPHS_23970 or KPHS_21200 or KPHS_23970

28. Succinylglutamate desuccinylase, EC 3.5.1.96
   H2O + N2-Succinyl-L-glutamate => L-glutamate + Succinate  (cytoplasm)
   Genes: KPHS_21220 or KPHS_23990 or KPHS_21220 or KPHS_23990 or KPHS_21220 or KPHS_21220 or KPHS_23990 or KPHS_23990

29. Creatinine iminohydrolase
   creatinine + H2O + H+ <=> N-Methylhydantoin + Ammonium  (cytoplasm)
   Genes: KPHS_21800 or KPHS_21800

30. L-Erythro-4-Hydroxyglutamate:2-Oxoglutarate Aminotransferase, EC 2.6.1.1
   2-Oxoglutarate + erythro-4-hydroxy-L-glutamate(1-) => 4-hydroxy-2-oxoglutarate(2-) + L-glutamate  (cytoplasm)
   Genes: KPHS_14010 or KPHS_23350 or KPHS_14000 or KPHS_18360 or KPHS_11820

31. 2-dehydro-3-deoxy-phosphogluconate aldolase, EC 4.1.2.14
   4-hydroxy-2-oxoglutarate(2-) <=> glyoxylate + Pyruvate  (cytoplasm)
   Genes: ((KPHS_33830 or KPHS_04850) and KPHS_33830) or KPHS_04850 or KPHS_33830

32. gamma-glutamyl-gamma aminobutyric acid dehydrogenase, EC 1.2.1.-
   gamma-glutamyl-gamma-butyraldehyde + H2O + NADP+ <=> gamma-glutamyl-gamma aminobutyric acid + 2 H+ + NADPH  (cytoplasm)
   Genes: KPHS_18920 or KPHS_49510 or KPHS_27230 or KPHS_49510

33. Gamma-glutamyl-gamma aminobutyric acid dehydrogenase, NAD, EC 1.2.1.-
   gamma-glutamyl-gamma-butyraldehyde + H2O + NAD+ <=> gamma-glutamyl-gamma aminobutyric acid + 2 H+ + NADH  (cytoplasm)
   Genes: KPHS_18920 or KPHS_49510 or KPHS_27230 or KPHS_49510

34. methylthioadenosine nucleosidase, EC 3.2.2.16
   5-Methylthioadenosine + H2O => 5-Methylthio-D-ribose + Adenine  (cytoplasm)
   Genes: KPHS_09080 and KPHS_09080

35. 5-methylthioribose kinase, EC 2.7.1.100
   5-Methylthio-D-ribose + ATP => 5-Methylthio-5-deoxy-D-ribose 1-phosphate + ADP + H+  (cytoplasm)
   Genes: KPHS_14630

36. 5-Methylthioribose-1-Phosphate Isomerase, EC 5.3.1.23
   5-Methylthio-5-deoxy-D-ribose 1-phosphate <=> 5-Methylthio-5-deoxy-D-ribulose 1-phosphate  (cytoplasm)
   Genes: KPHS_14640

37. 5-Methylthio-5-Deoxy-D-Ribulose 1-Phosphate Dehydratase, EC 4.2.1.109
   5-Methylthio-5-deoxy-D-ribulose 1-phosphate => 2,3-diketo-5-methylthio-1-phosphopentane + H2O  (cytoplasm)
   Genes: KPHS_14720

38. L-ProlineNADP+ 5-oxidoreductase, EC 1.5.1.2
   NADP+ + L-proline <=> 1-Pyrroline-5-carboxylate + 2 H+ + NADPH  (cytoplasm)
   Genes: KPHS_10670 or KPHS_10670

39. L-ProlineNAD+ 5-Oxidoreductase, EC 1.5.1.2, 1.5.99.8
   NAD+ + L-proline => 1-Pyrroline-5-carboxylate + 2 H+ + NADH  (cytoplasm)
   Genes: KPHS_10670 or KPHS_10670

40. Proline Dehydrogenase, EC 1.5.-.-, 1.5.99.8
   FAD + L-proline => 1-Pyrroline-5-carboxylate + FADH2 + H+  (cytoplasm)
   Genes: KPHS_19170 or KPHS_19180

41. Proline dehydrogenase (trans-4-Hydroxy-L-proline), EC 1.5.99.8
   trans-4-hydroxy-L-proline + FAD <=> L-1-Pyrroline-3-hydroxy-5-carboxylate + FADH2 + H+  (cytoplasm)
   Genes: KPHS_19170 or KPHS_19180

42. Glutathionylspermidine amidase, EC 3.5.1.78
   Glutathionylspermidine + H2O => Reduced glutathione + Spermidine  (cytoplasm)
   Genes: KPHS_45430 or KPHS_06430

43. Glutathionylspermidine synthetase, EC 6.3.1.8
   ATP + Reduced glutathione + Spermidine => ADP + Glutathionylspermidine + H+ + phosphate  (cytoplasm)
   Genes: KPHS_45430

44. Spermidine acetyltransferase, EC 2.3.1.57
   Acetyl-CoA + Spermidine => N(1)-acetylspermidinium(2+) + CoA + H+  (cytoplasm)
   Genes: KPHS_24950 or KPHS_24950

45. Spermidine acetyltransferase (N8), EC 2.3.1.57, 2.6.1.29
   Acetyl-CoA + Spermidine => CoA + H+ + N(8)-acetylspermidinium(2+)  (cytoplasm)
   Genes: KPHS_24950 or KPHS_24950

Genes: KPHS_11060, KPHS_14690, KPHS_49020, KPHS_30190, KPHS_01010, KPHS_38690, KPHS_44230, KPHS_25770, KPHS_48960, KPHS_08470, KPHS_44410, KPHS_15560, KPHS_15550, KPHS_09600, KPHS_14970, KPHS_00950, KPHS_38680, KPHS_07180, KPHS_44420, KPHS_37920, KPHS_01860, KPHS_21190, KPHS_23960, KPHS_21800, KPHS_33830, KPHS_04850, KPHS_14010, KPHS_23350, KPHS_14000, KPHS_18360, KPHS_11820, KPHS_10140, KPHS_18920, KPHS_49510, KPHS_27230, KPHS_10150, KPHS_33000, KPHS_42850, KPHS_45430, KPHS_06430, KPHS_14720, KPHS_09080, KPHS_14640, KPHS_14630, KPHS_10670, KPHS_19170, KPHS_19180, KPHS_00860, KPHS_46340, KPHS_21210, KPHS_23980, KPHS_21220, KPHS_23990, KPHS_23970, KPHS_21200, KPHS_23950, KPHS_21180, KPHS_24950, KPHS_45980, KPHS_45970, KPHS_45960, KPHS_45990, KPHS_45950, KPHS_46000, KPHS_46010

Subsystem: Arginine and proline metabolism